G_Ascorbate and aldarate metabolism in an organism or community that the file does not name
Subsystem of H. lacustris strain nies (asaldivar93/haematococcus_lacustris), a genome-scale metabolic model of an organism or community that the file does not name. It holds 3 reactions and 1 gene.

- Phosphate + gdpgal-L <=> GDP + H+ + gal1p-L in the cytoplasm. GDP-L-galactose phosphorylase, encoded by GFH11261.1.
- 2 Ascorbate + O2 => 2 Dehydroascorbate + 2 H2O in the thylakoid. L-ascorbate:oxygen oxidoreductase (EC 1.10.3.3), no gene assigned.
- Dehydroascorbate + 2 Reduced glutathione => Ascorbate + Oxidized glutathione in the thylakoid. glutathione:dehydroascorbate oxidoreductase (EC 1.8.5.1), no gene assigned.